output_orthofinder_from_HS (PaulineGHG/aucomana): pyrimidine ribonucleosides salvage I
Organism: an organism or community that the file does not name
3 reactions and 2 genes.

1. cytidine deaminase
   H+ + cytidine + H2O -> uridine + ammonium  (cytosol)
   Genes: EC042_2375

2. uridine kinase
   ATP + uridine -> H+ + UMP + ADP  (cytosol)
   Genes: EC042_2304

3. uridine kinase
   cytidine + ATP -> CMP + ADP + H+  (cytosol)
   Genes: EC042_2304